A KEGG organism pathway
Organism: Pseudooceanicola spongiae (Prokaryotes > Bacteria > Alphaproteobacteria > Pseudooceanicola) (part 4 of 8)
Derived from the reference map by orthology, which does not show that the pathway is active here.

## Reaction sequence 53 (genes listed for only part of it)
3. (S)-4-Amino-5-oxopentanoate <=> 5-Aminolevulinate. Reaction R02272. No gene is listed for this step.
4. 5-Aminolevulinate <=> Porphobilinogen. 2 5-Aminolevulinate <=> Porphobilinogen + 2 H2O (R00036, EC 4.2.1.24). Catalysed by porphobilinogen synthase: hemB (F3W81_04665).
5. Porphobilinogen <=> Hydroxymethylbilane. 4 Porphobilinogen + H2O <=> Hydroxymethylbilane + 4 Ammonia (R00084, EC 2.5.1.61). Catalysed by hydroxymethylbilane synthase: hemC (F3W81_17410).
6. Hydroxymethylbilane <=> Uroporphyrinogen III. Hydroxymethylbilane <=> Uroporphyrinogen III + H2O (R03165, EC 4.2.1.75). Catalysed by uroporphyrinogen-III synthase: F3W81_14950.
7. Uroporphyrinogen III <=> Coproporphyrinogen III. Uroporphyrinogen III <=> Coproporphyrinogen III + 4 CO2 (R03197, EC 4.1.1.37). Catalysed by uroporphyrinogen decarboxylase: F3W81_17405.
8. Coproporphyrinogen III <=> Protoporphyrinogen IX. Coproporphyrinogen III + Oxygen <=> Protoporphyrinogen IX + 2 CO2 + 2 H2O (R03220, EC 1.3.3.3). Catalysed by coproporphyrinogen III oxidase: hemF (F3W81_17395). Alternatively: Coproporphyrinogen III + 2 S-Adenosyl-L-methionine <=> Protoporphyrinogen IX + 2 CO2 + 2 L-Methionine + 2 5'-Deoxyadenosine (R06895, EC 1.3.98.3). Catalysed by oxygen-independent coproporphyrinogen III oxidase: hemN (F3W81_17310).
9. Protoporphyrinogen IX <=> Protoporphyrin. Protoporphyrinogen IX + 3 Acceptor <=> Protoporphyrin + 3 Reduced acceptor (R12605, EC 1.3.99.-). Catalysed by protoporphyrinogen IX oxidase: hemJ (F3W81_15110).
10. Protoporphyrin <=> Heme. Protoporphyrin + Fe2+ <=> Heme + 2 H+ (R00310, EC 4.98.1.1). Catalysed by protoporphyrin/coproporphyrin ferrochelatase: F3W81_15270.

## Reaction sequence 54 (genes listed for only part of it)
1. D-Ribulose 1,5-bisphosphate <=> 2-Phosphoglycolate + 3-Phospho-D-glycerate. Reaction R03140. No gene is listed for this step.
2. 2-Phosphoglycolate <=> Glycolate. 2-Phosphoglycolate + H2O <=> Glycolate + Orthophosphate (R01334, EC 3.1.3.18). Catalysed by phosphoglycolate phosphatase: F3W81_07395, F3W81_08165, gph (F3W81_19300), F3W81_19790.
3. Glycolate + Oxygen <=> Glyoxylate + Hydrogen peroxide (R00475, EC 1.1.3.15). Catalysed by glycolate dehydrogenase FAD-linked subunit: F3W81_13845; glycolate dehydrogenase FAD-binding subunit: glcE (F3W81_13840); glycolate dehydrogenase iron-sulfur subunit: glcF (F3W81_13835).
4. Hydrogen peroxide => Oxygen. 2 Hydrogen peroxide <=> Oxygen + 2 H2O (R00009, EC 1.11.1.6). Catalysed by catalase: F3W81_03415.
5. From the product of step 3: Glyoxylate + L-Glutamate <=> 2-Oxoglutarate + Glycine. Glycine + 2-Oxoglutarate <=> Glyoxylate + L-Glutamate (R00372, EC 2.6.1.44). Catalysed by alanine-glyoxylate transaminase / serine-glyoxylate transaminase / serine-pyruvate transaminase: F3W81_09805.
  Alternative to step 5: Glyoxylate <=> Glycine. L-Alanine + Glyoxylate <=> Pyruvate + Glycine (R00369, EC 2.6.1.44). Catalysed by alanine-glyoxylate transaminase / serine-glyoxylate transaminase / serine-pyruvate transaminase: F3W81_09805.
6. Glycine <=> L-Serine. Reaction R00945 (F3W81_00720), as in step 1 of reaction sequence 26.
7. L-Serine + Glyoxylate <=> Hydroxypyruvate + Glycine (R00588, EC 2.6.1.45). Catalysed by alanine-glyoxylate transaminase / serine-glyoxylate transaminase / serine-pyruvate transaminase: F3W81_09805.
8. Hydroxypyruvate <=> D-Glycerate. D-Glycerate + NAD+ <=> Hydroxypyruvate + NADH + H+ (R01388, EC 1.1.1.26, 1.1.1.81). Catalysed by glyoxylate reductase: F3W81_19490; glyoxylate/hydroxypyruvate reductase: F3W81_05890, F3W81_05975, F3W81_11855. Alternatively: D-Glycerate + NADP+ <=> Hydroxypyruvate + NADPH + H+ (R01392, EC 1.1.1.79, 1.1.1.81). Catalysed by glyoxylate/hydroxypyruvate reductase: F3W81_05890, F3W81_05975, F3W81_11855.
9. D-Glycerate <=> 3-Phospho-D-glycerate. Reaction R01514. No gene is listed for this step.
10. From the product of step 7: Glycine <=> Ammonia. Reaction R01221 (gcvP, lpdA, gcvT, gcvH), as in step 4 of reaction sequence 28.

## Reaction sequence 55 (genes listed for only part of it)
1. Uroporphyrinogen III <=> Precorrin 2. Reaction R03194 (F3W81_07000, cobA), as in step 1 of reaction sequence 48.
2. Precorrin 2 <=> Precorrin 3A. S-Adenosyl-L-methionine + Precorrin 2 <=> S-Adenosyl-L-homocysteine + Precorrin 3A + H+ (R03948, EC 2.1.1.130). Catalysed by precorrin-2/cobalt-factor-2 C20-methyltransferase: cobI.
3. Precorrin 3A <=> Precorrin 3B. Reaction R05217. No gene is listed for this step.
4. Precorrin 3B <=> Precorrin 4. S-Adenosyl-L-methionine + Precorrin 3B <=> S-Adenosyl-L-homocysteine + Precorrin 4 (R05180, EC 2.1.1.131). Catalysed by cobalt-precorrin 5A hydrolase / cobalt-factor III methyltransferase / precorrin-3B C17-methyltransferase: cobJ.
5. Precorrin 4 <=> Precorrin 5. S-Adenosyl-L-methionine + Precorrin 4 <=> S-Adenosyl-L-homocysteine + Precorrin 5 (R05181, EC 2.1.1.133). Catalysed by precorrin-4/cobalt-precorrin-4 C11-methyltransferase: cobM.
6. Precorrin 5 <=> Precorrin 6X. Reaction R05219. No gene is listed for this step.
7. Precorrin 6X <=> Precorrin 6Y. Precorrin 6Y + NADP+ <=> Precorrin 6X + NADPH + H+ (R05150, EC 1.3.1.54). Catalysed by precorrin-6A/cobalt-precorrin-6A reductase: F3W81_02635.
8. Precorrin 6Y <=> Precorrin 8X. 2 S-Adenosyl-L-methionine + Precorrin 6Y <=> 2 S-Adenosyl-L-homocysteine + Precorrin 8X + CO2 (R05149, EC 2.1.1.132). Catalysed by precorrin-6B C5,15-methyltransferase / cobalt-precorrin-6B C5,C15-methyltransferase: cbiE.
9. Precorrin 8X <=> Hydrogenobyrinate (R05177, EC 5.4.99.61). Catalysed by precorrin-8X/cobalt-precorrin-8 methylmutase: F3W81_12745.
10. Hydrogenobyrinate <=> Hydrogenobyrinate a,c diamide. Hydrogenobyrinate + 2 L-Glutamine + 2 ATP + 2 H2O <=> Hydrogenobyrinate a,c diamide + 2 Orthophosphate + 2 L-Glutamate + 2 ADP (R05224, EC 6.3.5.9). Catalysed by cobyrinic acid a,c-diamide synthase: F3W81_02620.
11. Hydrogenobyrinate a,c diamide <=> Cob(II)yrinate a,c diamide. Hydrogenobyrinate a,c diamide + Cobalt ion + ATP + H2O <=> Cob(II)yrinate a,c diamide + Orthophosphate + ADP + H+ (R05227, EC 6.6.1.2). Catalysed by cobaltochelatase CobN: cobN (F3W81_12810); cobaltochelatase CobS: cobS (F3W81_07545); cobaltochelatase CobT: cobT (F3W81_07560).

## Reaction sequence 56 (genes listed for only part of it)
1. GTP <=> 2,5-Diamino-6-(5-phospho-D-ribosylamino)pyrimidin-4(3H)-one. GTP + 4 H2O <=> Formate + 2,5-Diamino-6-(5-phospho-D-ribosylamino)pyrimidin-4(3H)-one + 2 Orthophosphate (R00425, EC 3.5.4.25). Catalysed by GTP cyclohydrolase II: ribA (F3W81_16070); 3,4-dihydroxy 2-butanone 4-phosphate synthase / GTP cyclohydrolase II: F3W81_03105, ribB (F3W81_08100).
2. 2,5-Diamino-6-(5-phospho-D-ribosylamino)pyrimidin-4(3H)-one <=> 5-Amino-6-(5'-phosphoribosylamino)uracil. 2,5-Diamino-6-(5-phospho-D-ribosylamino)pyrimidin-4(3H)-one + H2O <=> 5-Amino-6-(5'-phosphoribosylamino)uracil + Ammonia (R03459, EC 3.5.4.26). Catalysed by diaminohydroxyphosphoribosylaminopyrimidine deaminase / 5-amino-6-(5-phosphoribosylamino)uracil reductase: ribD (F3W81_08130).
3. 5-Amino-6-(5'-phosphoribosylamino)uracil <=> 5-Amino-6-(5'-phospho-D-ribitylamino)uracil. 5-Amino-6-(5'-phospho-D-ribitylamino)uracil + NADP+ <=> 5-Amino-6-(5'-phosphoribosylamino)uracil + NADPH + H+ (R03458, EC 1.1.1.193). Catalysed by diaminohydroxyphosphoribosylaminopyrimidine deaminase / 5-amino-6-(5-phosphoribosylamino)uracil reductase: ribD.
4. 5-Amino-6-(5'-phospho-D-ribitylamino)uracil <=> 5-Amino-6-(1-D-ribitylamino)uracil. Reaction R07280. No gene is listed for this step.
5. New starting compound: D-Ribulose 5-phosphate <=> L-3,4-Dihydroxybutan-2-one 4-phosphate. D-Ribulose 5-phosphate <=> L-3,4-Dihydroxybutan-2-one 4-phosphate + Formate (R07281, EC 4.1.99.12). Catalysed by 3,4-dihydroxy 2-butanone 4-phosphate synthase / GTP cyclohydrolase II: F3W81_03105, ribB.
6. 5-Amino-6-(1-D-ribitylamino)uracil + L-3,4-Dihydroxybutan-2-one 4-phosphate <=> 6,7-Dimethyl-8-(D-ribityl)lumazine. 5-Amino-6-(1-D-ribitylamino)uracil + L-3,4-Dihydroxybutan-2-one 4-phosphate <=> 6,7-Dimethyl-8-(D-ribityl)lumazine + 2 H2O + Orthophosphate (R04457, EC 2.5.1.78). Catalysed by 6,7-dimethyl-8-ribityllumazine synthase: F3W81_08095, F3W81_08320.
7. 6,7-Dimethyl-8-(D-ribityl)lumazine <=> Riboflavin. 2 6,7-Dimethyl-8-(D-ribityl)lumazine <=> Riboflavin + 5-Amino-6-(1-D-ribitylamino)uracil (R00066, EC 2.5.1.9). Catalysed by riboflavin synthase: F3W81_08110.
8. Riboflavin <=> FMN. ATP + Riboflavin <=> ADP + FMN (R00549, EC 2.7.1.26). Catalysed by riboflavin kinase / FMN adenylyltransferase: F3W81_00715.
9. FMN <=> FAD. ATP + FMN <=> Diphosphate + FAD (R00161, EC 2.7.7.2). Catalysed by riboflavin kinase / FMN adenylyltransferase: F3W81_00715.

## Reaction sequence 57
1. ADP <=> dADP. dADP + Thioredoxin disulfide + H2O <=> Thioredoxin + ADP (R02017, EC 1.17.4.1). Catalysed by ribonucleoside-diphosphate reductase alpha chain: F3W81_02995, F3W81_20480.
2. dADP <=> dATP. ATP + dADP <=> ADP + dATP (R01137, EC 2.7.4.6). Catalysed by nucleoside-diphosphate kinase: F3W81_03505.
3. New starting compound: GDP <=> dGDP. dGDP + Thioredoxin disulfide + H2O <=> GDP + Thioredoxin (R02019, EC 1.17.4.1). Catalysed by ribonucleoside-diphosphate reductase alpha chain: F3W81_02995, F3W81_20480.
4. dGDP <=> dGTP. ATP + dGDP <=> ADP + dGTP (R01857, EC 2.7.4.6). Catalysed by nucleoside-diphosphate kinase: F3W81_03505.
5. New starting compound: CDP <=> dCDP. dCDP + Thioredoxin disulfide + H2O <=> Thioredoxin + CDP (R02024, EC 1.17.4.1). Catalysed by ribonucleoside-diphosphate reductase alpha chain: F3W81_02995, F3W81_20480.
6. dCDP <=> dCTP. ATP + dCDP <=> ADP + dCTP (R02326, EC 2.7.4.6). Catalysed by nucleoside-diphosphate kinase: F3W81_03505.
7. New starting compound: UDP <=> dUDP. dUDP + Thioredoxin disulfide + H2O <=> Thioredoxin + UDP (R02018, EC 1.17.4.1). Catalysed by ribonucleoside-diphosphate reductase alpha chain: F3W81_02995, F3W81_20480.
8. dUDP <=> dUTP. ATP + dUDP <=> ADP + dUTP (R02331, EC 2.7.4.6). Catalysed by nucleoside-diphosphate kinase: F3W81_03505.

## Reaction sequence 58 (genes listed for only part of it)
1. D-Glyceraldehyde 3-phosphate + Pyruvate <=> 1-Deoxy-D-xylulose 5-phosphate. Pyruvate + D-Glyceraldehyde 3-phosphate <=> 1-Deoxy-D-xylulose 5-phosphate + CO2 (R05636, EC 2.2.1.7). Catalysed by 1-deoxy-D-xylulose-5-phosphate synthase: dxs (F3W81_15800).
2. 1-Deoxy-D-xylulose 5-phosphate <=> 2-C-Methyl-D-erythritol 4-phosphate. 2-C-Methyl-D-erythritol 4-phosphate + NADP+ <=> 1-Deoxy-D-xylulose 5-phosphate + NADPH + H+ (R05688, EC 1.1.1.267). Catalysed by 1-deoxy-D-xylulose-5-phosphate reductoisomerase: F3W81_05230.
3. 2-C-Methyl-D-erythritol 4-phosphate <=> 4-(Cytidine 5'-diphospho)-2-C-methyl-D-erythritol. 2-C-Methyl-D-erythritol 4-phosphate + CTP <=> 4-(Cytidine 5'-diphospho)-2-C-methyl-D-erythritol + Diphosphate (R05633, EC 2.7.7.60). Catalysed by 2-C-methyl-D-erythritol 4-phosphate cytidylyltransferase / 2-C-methyl-D-erythritol 2,4-cyclodiphosphate synthase: F3W81_03460.
4. 4-(Cytidine 5'-diphospho)-2-C-methyl-D-erythritol <=> 2-Phospho-4-(cytidine 5'-diphospho)-2-C-methyl-D-erythritol. 4-(Cytidine 5'-diphospho)-2-C-methyl-D-erythritol + ATP <=> 2-Phospho-4-(cytidine 5'-diphospho)-2-C-methyl-D-erythritol + ADP (R05634, EC 2.7.1.148). Catalysed by 4-diphosphocytidyl-2-C-methyl-D-erythritol kinase: F3W81_20090.
5. 2-Phospho-4-(cytidine 5'-diphospho)-2-C-methyl-D-erythritol <=> 2-C-Methyl-D-erythritol 2,4-cyclodiphosphate. 2-Phospho-4-(cytidine 5'-diphospho)-2-C-methyl-D-erythritol <=> 2-C-Methyl-D-erythritol 2,4-cyclodiphosphate + CMP (R05637, EC 4.6.1.12). Catalysed by 2-C-methyl-D-erythritol 4-phosphate cytidylyltransferase / 2-C-methyl-D-erythritol 2,4-cyclodiphosphate synthase: F3W81_03460.
6. 2-C-Methyl-D-erythritol 2,4-cyclodiphosphate <=> 1-Hydroxy-2-methyl-2-butenyl 4-diphosphate. 2-C-Methyl-D-erythritol 2,4-cyclodiphosphate + 2 Reduced ferredoxin <=> 1-Hydroxy-2-methyl-2-butenyl 4-diphosphate + H2O + 2 Oxidized ferredoxin (R08689, EC 1.17.7.1). Catalysed by (E)-4-hydroxy-3-methylbut-2-enyl-diphosphate synthase: ispG (F3W81_05730). Alternatively: 1-Hydroxy-2-methyl-2-butenyl 4-diphosphate + H2O + Oxidized flavodoxin <=> 2-C-Methyl-D-erythritol 2,4-cyclodiphosphate + Reduced flavodoxin (R10859, EC 1.17.7.3). Catalysed by (E)-4-hydroxy-3-methylbut-2-enyl-diphosphate synthase: ispG.
7. 1-Hydroxy-2-methyl-2-butenyl 4-diphosphate <=> Isopentenyl diphosphate. 1-Hydroxy-2-methyl-2-butenyl 4-diphosphate + 2 Reduced ferredoxin + 2 H+ <=> Isopentenyl diphosphate + 2 Oxidized ferredoxin + H2O (R05884, EC 1.17.7.4). Catalysed by 4-hydroxy-3-methylbut-2-en-1-yl diphosphate reductase: ispH (F3W81_13770).
8. Isopentenyl diphosphate <=> Dimethylallyl diphosphate. Reaction R01123. No gene is listed for this step.

## Reaction sequence 59 (genes listed for only part of it)
1. Malonyl-[acyl-carrier protein] <=> Malonyl-[acp] methyl ester. Reaction R09543. No gene is listed for this step.
2. Malonyl-[acp] methyl ester <=> 3-Ketoglutaryl-[acp] methyl ester. Malonyl-[acp] methyl ester + Malonyl-[acyl-carrier protein] <=> 3-Ketoglutaryl-[acp] methyl ester + CO2 + Acyl-carrier protein (R10115, EC 2.3.1.179, 2.3.1.41). Catalysed by 3-oxoacyl-[acyl-carrier-protein] synthase I: fabB; 3-oxoacyl-[acyl-carrier-protein] synthase II: fabF.
3. 3-Ketoglutaryl-[acp] methyl ester <=> 3-Hydroxyglutaryl-[acp] methyl ester. 3-Ketoglutaryl-[acp] methyl ester + NADPH + H+ <=> 3-Hydroxyglutaryl-[acp] methyl ester + NADP+ (R10116, EC 1.1.1.100). Catalysed by 3-oxoacyl-[acyl-carrier protein] reductase: F3W81_00920, F3W81_01770, fabG, F3W81_05955, F3W81_07180, F3W81_13410, F3W81_18750, F3W81_19415.
4. 3-Hydroxyglutaryl-[acp] methyl ester <=> Enoylglutaryl-[acp] methyl ester. 3-Hydroxyglutaryl-[acp] methyl ester <=> Enoylglutaryl-[acp] methyl ester + H2O (R10117, EC 4.2.1.59). Catalysed by 3-hydroxyacyl-[acyl-carrier-protein] dehydratase: fabZ.
5. Enoylglutaryl-[acp] methyl ester <=> Glutaryl-[acp] methyl ester. Enoylglutaryl-[acp] methyl ester + NADPH + H+ <=> Glutaryl-[acp] methyl ester + NADP+ (R10118, EC 1.3.1.10). Catalysed by enoyl-[acyl-carrier protein] reductase I: fabI, F3W81_12030.
6. Glutaryl-[acp] methyl ester <=> 3-Ketopimeloyl-[acp] methyl ester. Glutaryl-[acp] methyl ester + Malonyl-[acyl-carrier protein] <=> 3-Ketopimeloyl-[acp] methyl ester + CO2 + Acyl-carrier protein (R10119, EC 2.3.1.179, 2.3.1.41). Catalysed by 3-oxoacyl-[acyl-carrier-protein] synthase I: fabB; 3-oxoacyl-[acyl-carrier-protein] synthase II: fabF.
7. 3-Ketopimeloyl-[acp] methyl ester <=> 3-Hydroxypimeloyl-[acp] methyl ester. 3-Ketopimeloyl-[acp] methyl ester + NADPH + H+ <=> 3-Hydroxypimeloyl-[acp] methyl ester + NADP+ (R10120, EC 1.1.1.100). Catalysed by 3-oxoacyl-[acyl-carrier protein] reductase: F3W81_00920, F3W81_01770, fabG, F3W81_05955, F3W81_07180, F3W81_13410, F3W81_18750, F3W81_19415.
8. 3-Hydroxypimeloyl-[acp] methyl ester <=> Enoylpimeloyl-[acp] methyl ester. 3-Hydroxypimeloyl-[acp] methyl ester <=> Enoylpimeloyl-[acp] methyl ester + H2O (R10121, EC 4.2.1.59). Catalysed by 3-hydroxyacyl-[acyl-carrier-protein] dehydratase: fabZ.
9. Enoylpimeloyl-[acp] methyl ester <=> Pimeloyl-[acyl-carrier protein] methyl ester. Enoylpimeloyl-[acp] methyl ester + NADPH + H+ <=> Pimeloyl-[acyl-carrier protein] methyl ester + NADP+ (R10122, EC 1.3.1.10). Catalysed by enoyl-[acyl-carrier protein] reductase I: fabI, F3W81_12030.
10. Pimeloyl-[acyl-carrier protein] methyl ester <=> Pimeloyl-[acyl-carrier protein]. Reaction R09725. No gene is listed for this step.

## Reaction sequence 60
1. L-Glutamine <=> Carbamoyl phosphate. 2 ATP + L-Glutamine + HCO3- + H2O <=> 2 ADP + Orthophosphate + L-Glutamate + Carbamoyl phosphate (R00575, EC 6.3.5.5). Catalysed by carbamoyl-phosphate synthase large subunit: carB (F3W81_10730); carbamoyl-phosphate synthase small subunit: carA (F3W81_09500).
2. Carbamoyl phosphate <=> N-Carbamoyl-L-aspartate. Carbamoyl phosphate + L-Aspartate <=> Orthophosphate + N-Carbamoyl-L-aspartate (R01397, EC 2.1.3.2). Catalysed by aspartate carbamoyltransferase catalytic subunit: F3W81_20000.
3. N-Carbamoyl-L-aspartate <=> (S)-Dihydroorotate. (S)-Dihydroorotate + H2O <=> N-Carbamoyl-L-aspartate (R01993, EC 3.5.2.3). Catalysed by dihydroorotase: pyrC (F3W81_07070), F3W81_19990.
4. (S)-Dihydroorotate <=> Orotate. (S)-Dihydroorotate + Quinone <=> Orotate + Hydroquinone (R01868, EC 1.3.5.2). Catalysed by dihydroorotate dehydrogenase: F3W81_00845. Alternatively: (S)-Dihydroorotate + NAD+ <=> Orotate + H+ + NADH (R01869, EC 1.3.1.14). Catalysed by dihydroorotate dehydrogenase electron transfer subunit: F3W81_01145; dihydroorotate dehydrogenase (NAD+) catalytic subunit: F3W81_01140.
5. Orotate + 5-Phospho-alpha-D-ribose 1-diphosphate <=> Orotidine 5'-phosphate. Orotidine 5'-phosphate + Diphosphate <=> Orotate + 5-Phospho-alpha-D-ribose 1-diphosphate (R01870, EC 2.4.2.10). Catalysed by orotate phosphoribosyltransferase: F3W81_01130, F3W81_07075.
6. Orotidine 5'-phosphate <=> UMP. Orotidine 5'-phosphate <=> UMP + CO2 (R00965, EC 4.1.1.23). Catalysed by orotidine-5'-phosphate decarboxylase: pyrF (F3W81_13075).

## Reaction sequence 61 (genes listed for only part of it)
1. L-Aspartate <=> 4-Phospho-L-aspartate. Reaction R00480 (F3W81_10185, F3W81_12980), as in step 1 of reaction sequence 7.
2. 4-Phospho-L-aspartate <=> L-Aspartate 4-semialdehyde. Reaction R02291 (F3W81_13405), as in step 2 of reaction sequence 7.
3. L-Aspartate 4-semialdehyde <=> L-Homoserine. L-Homoserine + NAD+ <=> L-Aspartate 4-semialdehyde + NADH + H+ (R01773, EC 1.1.1.3). Catalysed by homoserine dehydrogenase: F3W81_07805. Alternatively: L-Homoserine + NADP+ <=> L-Aspartate 4-semialdehyde + NADPH + H+ (R01775, EC 1.1.1.3). Catalysed by homoserine dehydrogenase: F3W81_07805.
4. L-Homoserine <=> O-Succinyl-L-homoserine. Succinyl-CoA + L-Homoserine <=> CoA + O-Succinyl-L-homoserine (R01777, EC 2.3.1.46). Catalysed by homoserine O-succinyltransferase/O-acetyltransferase: F3W81_05105.
5. O-Succinyl-L-homoserine <=> L-Cystathionine. Reaction R03260. No gene is listed for this step.
6. From the product of step 3: L-Homoserine <=> O-Phospho-L-homoserine. Reaction R01771. No gene is listed for this step.
7. O-Phospho-L-homoserine <=> L-Cystathionine. Reaction R13363. No gene is listed for this step.
8. L-Cystathionine <=> L-Homocysteine. L-Cystathionine + H2O <=> L-Homocysteine + Ammonia + Pyruvate (R01286, EC 4.4.1.13). Catalysed by cysteine-S-conjugate beta-lyase: F3W81_13815.
9. L-Homocysteine <=> L-Methionine. 5-Methyltetrahydrofolate + L-Homocysteine <=> Tetrahydrofolate + L-Methionine (R00946, EC 2.1.1.13). Catalysed by 5-methyltetrahydrofolate--homocysteine methyltransferase: bmt (F3W81_04100), F3W81_04810.

## Reaction sequence 62 (genes listed for only part of it)
1. L-Leucine <=> 4-Methyl-2-oxopentanoate. L-Leucine + 2-Oxoglutarate <=> 4-Methyl-2-oxopentanoate + L-Glutamate (R01090, EC 2.6.1.42). Catalysed by branched-chain amino acid aminotransferase: F3W81_10700, F3W81_11425, F3W81_15775.
2. 4-Methyl-2-oxopentanoate + Enzyme N6-(lipoyl)lysine => [Dihydrolipoyllysine-residue (2-methylpropanoyl)transferase] S-(3-methylbutanoyl)dihydrolipoyllysine. Reaction R07601 then R07602. No gene is listed for this step.
3. [Dihydrolipoyllysine-residue (2-methylpropanoyl)transferase] S-(3-methylbutanoyl)dihydrolipoyllysine <=> 3-Methylbutanoyl-CoA + Enzyme N6-(dihydrolipoyl)lysine. Reaction R04097. No gene is listed for this step.
4. Enzyme N6-(dihydrolipoyl)lysine <=> Enzyme N6-(lipoyl)lysine. Reaction R07618 (lpdA), as in step 6 of reaction sequence 4.
5. From the product of step 3: 3-Methylbutanoyl-CoA <=> 3-Methylcrotonyl-CoA. 3-Methylbutanoyl-CoA + FAD <=> 3-Methylcrotonyl-CoA + FADH2 (R04095, EC 1.3.8.4, 1.3.8.7). Catalysed by acyl-CoA dehydrogenase: F3W81_13465, F3W81_18775; isovaleryl-CoA dehydrogenase: F3W81_07375.
6. 3-Methylcrotonyl-CoA <=> 3-Methylglutaconyl-CoA. ATP + 3-Methylcrotonyl-CoA + HCO3- <=> ADP + Orthophosphate + 3-Methylglutaconyl-CoA (R04138, EC 6.4.1.4). Catalysed by 3-methylcrotonyl-CoA carboxylase alpha subunit: F3W81_07350; 3-methylcrotonyl-CoA carboxylase beta subunit: F3W81_07360.
7. 3-Methylglutaconyl-CoA <=> (S)-3-Hydroxy-3-methylglutaryl-CoA. (S)-3-Hydroxy-3-methylglutaryl-CoA <=> 3-Methylglutaconyl-CoA + H2O (R02085, EC 4.2.1.18). Catalysed by methylglutaconyl-CoA hydratase: F3W81_07335.
8. (S)-3-Hydroxy-3-methylglutaryl-CoA <=> Acetoacetate. (S)-3-Hydroxy-3-methylglutaryl-CoA <=> Acetyl-CoA + Acetoacetate (R01360, EC 4.1.3.4). Catalysed by hydroxymethylglutaryl-CoA lyase: F3W81_02300, F3W81_04480, F3W81_07340.

## Reaction sequence 63
1. UDP <=> dUDP. Reaction R02018 (F3W81_02995, F3W81_20480), as in step 7 of reaction sequence 57.
2. dUDP <=> dUTP. Reaction R02331 (F3W81_03505), as in step 8 of reaction sequence 57.
3. dUTP <=> dUMP. dUTP + H2O <=> dUMP + Diphosphate (R02100, EC 3.6.1.23). Catalysed by dUTP diphosphatase: F3W81_10615.
4. dUMP <=> dTMP. 5,10-Methylenetetrahydrofolate + dUMP + NADPH + H+ <=> Tetrahydrofolate + dTMP + NADP+ (R06613, EC 2.1.1.148). Catalysed by thymidylate synthase (FAD): F3W81_10510.
5. dTMP <=> dTDP. ATP + dTMP <=> ADP + dTDP (R02094, EC 2.7.4.9). Catalysed by dTMP kinase: tmk (F3W81_18505).
6. dTDP <=> dTTP. ATP + dTDP <=> ADP + dTTP (R02093, EC 2.7.4.6). Catalysed by nucleoside-diphosphate kinase: F3W81_03505.

## Reaction sequence 64
1. L-Tyrosine <=> 3-(4-Hydroxyphenyl)pyruvate. L-Tyrosine + 2-Oxoglutarate <=> 3-(4-Hydroxyphenyl)pyruvate + L-Glutamate (R00734, EC 2.6.1.1, 2.6.1.9). Catalysed by aspartate aminotransferase: F3W81_10545; aspartate aminotransferase: F3W81_01700, F3W81_13625; histidinol-phosphate aminotransferase: F3W81_09800, F3W81_17995.
2. 3-(4-Hydroxyphenyl)pyruvate <=> Homogentisate. 3-(4-Hydroxyphenyl)pyruvate + Oxygen <=> Homogentisate + CO2 (R02521, EC 1.13.11.27). Catalysed by 4-hydroxyphenylpyruvate dioxygenase: hppD (F3W81_08405).
3. Homogentisate <=> 4-Maleylacetoacetate. Homogentisate + Oxygen <=> 4-Maleylacetoacetate (R02519, EC 1.13.11.5). Catalysed by homogentisate 1,2-dioxygenase: F3W81_17785.
4. 4-Maleylacetoacetate <=> 4-Fumarylacetoacetate (R03181, EC 5.2.1.2). Catalysed by maleylacetoacetate isomerase: maiA (F3W81_17760).
5. 4-Fumarylacetoacetate <=> Acetoacetate + Fumarate. Acetoacetate + Fumarate <=> 4-Fumarylacetoacetate + H2O (R01364, EC 3.7.1.2). Catalysed by fumarylacetoacetase: fahA (F3W81_17780).

## Reaction sequence 65 (genes listed for only part of it)
1. Chorismate <=> 4-Hydroxybenzoate. Reaction R01302. No gene is listed for this step.
2. 4-Hydroxybenzoate + all-trans-Polyprenyl diphosphate <=> 4-Hydroxy-3-polyprenylbenzoate. all-trans-Polyprenyl diphosphate + 4-Hydroxybenzoate <=> 4-Hydroxy-3-polyprenylbenzoate + Diphosphate (R05000, EC 2.5.1.39). Catalysed by 4-hydroxybenzoate polyprenyltransferase: F3W81_19960.
3. 4-Hydroxy-3-polyprenylbenzoate <=> 2-Polyprenylphenol. Reaction R04985. No gene is listed for this step.
4. 2-Polyprenylphenol <=> 2-Polyprenyl-6-hydroxyphenol. Reaction R08768. No gene is listed for this step.
5. 2-Polyprenyl-6-hydroxyphenol <=> 2-Polyprenyl-6-methoxyphenol. 2-Polyprenyl-6-hydroxyphenol + S-Adenosyl-L-methionine <=> 2-Polyprenyl-6-methoxyphenol + S-Adenosyl-L-homocysteine (R08769, EC 2.1.1.222). Catalysed by 2-polyprenyl-6-hydroxyphenyl methylase / 3-demethylubiquinone-9 3-methyltransferase: ubiG (F3W81_15300).
6. 2-Polyprenyl-6-methoxyphenol <=> 2-Methoxy-6-all-trans-polyprenyl-1,4-benzoquinol. 2-Polyprenyl-6-methoxyphenol + Oxygen <=> 2-Methoxy-6-all-trans-polyprenyl-1,4-benzoquinol + H2O (R12658, EC 1.14.13.-). Catalysed by 2-octaprenyl-6-methoxyphenol hydroxylase: F3W81_09520, F3W81_16110.
7. 2-Methoxy-6-all-trans-polyprenyl-1,4-benzoquinol <=> 5-Methoxy-2-methyl-3-(all-trans-polyprenyl)benzene-1,4-diol. S-Adenosyl-L-methionine + 2-Methoxy-6-all-trans-polyprenyl-1,4-benzoquinol <=> S-Adenosyl-L-homocysteine + 5-Methoxy-2-methyl-3-(all-trans-polyprenyl)benzene-1,4-diol (R09737, EC 2.1.1.201). Catalysed by demethylmenaquinone methyltransferase / 2-methoxy-6-polyprenyl-1,4-benzoquinol methylase: ubiE (F3W81_14360).
8. 5-Methoxy-2-methyl-3-(all-trans-polyprenyl)benzene-1,4-diol <=> 3-Demethylubiquinol. Reaction R12067. No gene is listed for this step.
9. 3-Demethylubiquinol <=> Ubiquinol. S-Adenosyl-L-methionine + 3-Demethylubiquinol <=> S-Adenosyl-L-homocysteine + Ubiquinol (R12657, EC 2.1.1.64). Catalysed by 2-polyprenyl-6-hydroxyphenyl methylase / 3-demethylubiquinone-9 3-methyltransferase: ubiG.

## Reaction sequence 66 (genes listed for only part of it)
1. D-Erythrose 4-phosphate <=> 4-Phospho-D-erythronate. Reaction R01825. No gene is listed for this step.
2. 4-Phospho-D-erythronate <=> 2-Oxo-3-hydroxy-4-phosphobutanoate. Reaction R04210. No gene is listed for this step.
3. 2-Oxo-3-hydroxy-4-phosphobutanoate <=> O-Phospho-4-hydroxy-L-threonine. O-Phospho-4-hydroxy-L-threonine + 2-Oxoglutarate <=> 2-Oxo-3-hydroxy-4-phosphobutanoate + L-Glutamate (R05085, EC 2.6.1.52). Catalysed by phosphoserine aminotransferase: F3W81_15905.
4. O-Phospho-4-hydroxy-L-threonine <=> 2-Amino-3-oxo-4-phosphonooxybutyrate. O-Phospho-4-hydroxy-L-threonine + NAD+ <=> 2-Amino-3-oxo-4-phosphonooxybutyrate + NADH + H+ (R05681, EC 1.1.1.262). Catalysed by 4-hydroxythreonine-4-phosphate dehydrogenase: pdxA (F3W81_04785).
5. 2-Amino-3-oxo-4-phosphonooxybutyrate <=> 3-Amino-2-oxopropyl phosphate. 2-Amino-3-oxo-4-phosphonooxybutyrate <=> 3-Amino-2-oxopropyl phosphate + CO2 (R07406, EC 1.1.1.262). Catalysed by 4-hydroxythreonine-4-phosphate dehydrogenase: pdxA.
6. 3-Amino-2-oxopropyl phosphate <=> Pyridoxine phosphate. 3-Amino-2-oxopropyl phosphate + 1-Deoxy-D-xylulose 5-phosphate <=> Pyridoxine phosphate + Orthophosphate + 2 H2O (R05838, EC 2.6.99.2). Catalysed by pyridoxine 5-phosphate synthase: F3W81_13740.
7. Pyridoxine phosphate <=> Pyridoxal phosphate. Pyridoxine phosphate + Oxygen <=> Hydrogen peroxide + Pyridoxal phosphate (R00278, EC 1.4.3.5). Catalysed by pyridoxamine 5'-phosphate oxidase: pdxH (F3W81_02970).

## Reaction sequence 67 (genes listed for only part of it)
1. Betaine <=> N,N-Dimethylglycine. Reaction R13016. No gene is listed for this step.
2. N,N-Dimethylglycine <=> Sarcosine. N,N-Dimethylglycine + Tetrahydrofolate + Electron-transferring flavoprotein <=> Sarcosine + 5,10-Methylenetetrahydrofolate + Reduced electron-transferring flavoprotein (R01565, EC 1.5.8.4). Catalysed by dimethylglycine dehydrogenase: F3W81_04160, F3W81_20390.
3. Sarcosine <=> Glycine. Sarcosine + H2O + Oxygen <=> Glycine + Formaldehyde + Hydrogen peroxide (R00610, EC 1.5.3.1). Catalysed by sarcosine oxidase, subunit alpha: F3W81_02000; sarcosine oxidase, subunit beta: F3W81_01985; sarcosine oxidase, subunit delta: F3W81_01995; sarcosine oxidase, subunit gamma: F3W81_02005. Alternatively: Sarcosine + Tetrahydrofolate + Oxygen <=> Glycine + 5,10-Methylenetetrahydrofolate + Hydrogen peroxide (R12967, EC 1.5.3.24). Catalysed by sarcosine oxidase, subunit alpha: F3W81_02000; sarcosine oxidase, subunit beta: F3W81_01985; sarcosine oxidase, subunit delta: F3W81_01995; sarcosine oxidase, subunit gamma: F3W81_02005.
4. Glycine <=> L-Serine. Reaction R00945 (F3W81_00720), as in step 1 of reaction sequence 26.
5. L-Serine <=> Pyruvate. L-Serine <=> Pyruvate + Ammonia (R00220, EC 4.3.1.17, 4.3.1.19). Catalysed by L-serine dehydratase: F3W81_09775; threonine dehydratase: F3W81_12065, ilvA (F3W81_15205).

## Reaction sequence 68 (genes listed for only part of it)
1. D-Glucuronate <=> D-Fructuronate. Reaction R01482. No gene is listed for this step.
2. D-Fructuronate <=> D-Mannonate. D-Mannonate + NAD+ <=> D-Fructuronate + NADH + H+ (R02454, EC 1.1.1.57). Catalysed by fructuronate reductase: F3W81_16920.
3. D-Mannonate <=> 2-Dehydro-3-deoxy-D-gluconate. D-Mannonate <=> 2-Dehydro-3-deoxy-D-gluconate + H2O (R05606, EC 4.2.1.8). Catalysed by mannonate dehydratase: uxuA (F3W81_16925).
4. 2-Dehydro-3-deoxy-D-gluconate <=> 2-Dehydro-3-deoxy-6-phospho-D-gluconate. ATP + 2-Dehydro-3-deoxy-D-gluconate <=> ADP + 2-Dehydro-3-deoxy-6-phospho-D-gluconate (R01541, EC 2.7.1.45). Catalysed by 2-dehydro-3-deoxygluconokinase: F3W81_16915.
5. 2-Dehydro-3-deoxy-6-phospho-D-gluconate <=> Pyruvate + D-Glyceraldehyde 3-phosphate. Reaction R05605 (eda), as in step 4 of reaction sequence 27.

## Reaction sequence 69 (genes listed for only part of it)
1. L-Histidine <=> Urocanate. L-Histidine <=> Urocanate + Ammonia (R01168, EC 4.3.1.3). Catalysed by histidine ammonia-lyase: hutH (F3W81_15545).
2. Urocanate <=> 4-Imidazolone-5-propanoate. 4-Imidazolone-5-propanoate <=> Urocanate + H2O (R02914, EC 4.2.1.49). Catalysed by urocanate hydratase: F3W81_15550.
3. 4-Imidazolone-5-propanoate <=> N-Formimino-L-glutamate. 4-Imidazolone-5-propanoate + H2O <=> N-Formimino-L-glutamate (R02288, EC 3.5.2.7). Catalysed by imidazolonepropionase: F3W81_15540.
4. N-Formimino-L-glutamate <=> N-Formyl-L-glutamate. N-Formimino-L-glutamate + H2O <=> N-Formyl-L-glutamate + Ammonia (R02286, EC 3.5.3.13). Catalysed by formimidoylglutamate deiminase: F3W81_15535.
5. N-Formyl-L-glutamate <=> L-Glutamate. Reaction R00525. No gene is listed for this step.

## Reaction sequence 70 (genes listed for only part of it)
1. L-Aspartate <=> Iminoaspartate. L-Aspartate + NAD+ <=> Iminoaspartate + NADH + H+ (R07410, EC 1.4.1.21). Catalysed by aspartate dehydrogenase: F3W81_11180. Alternatively: L-Aspartate + NADP+ <=> Iminoaspartate + NADPH + H+ (R07407, EC 1.4.1.21). Catalysed by aspartate dehydrogenase: F3W81_11180.
2. Iminoaspartate <=> Quinolinate. Reaction R04292. No gene is listed for this step.
3. Quinolinate <=> Nicotinate D-ribonucleotide. Reaction R03348. No gene is listed for this step.
4. Nicotinate D-ribonucleotide <=> Deamino-NAD+. ATP + Nicotinate D-ribonucleotide <=> Diphosphate + Deamino-NAD+ (R03005, EC 2.7.7.18). Catalysed by nicotinate-nucleotide adenylyltransferase: F3W81_12155.
5. Deamino-NAD+ <=> NAD+. ATP + Deamino-NAD+ + Ammonia <=> AMP + Diphosphate + NAD+ (R00189, EC 6.3.1.5). Catalysed by NAD+ synthase: F3W81_18170.

Name of this pathway: Metabolic pathways - Pseudooceanicola spongiae
KEGG pathway pshq01100
